putrescine degradation I in an organism or community that the file does not name
Subsystem of GCA_900475675.1 (dienerlab/2026_strain_course), a genome-scale metabolic model of an organism or community that the file does not name. It holds 6 reactions and 4 genes.

1. 3-aminopropanal:NAD+ oxidoreductase, EC 1.2.1.3
   2 H+ + NADH + beta-Alanine <=> H2O + NAD + 3-Aminopropanal  (cytosol)
   Genes: LS483403_1_204 or LS483403_1_545 or LS483403_1_648
   KEGG R00904; MetaNetX MNXR95748

2. putrescine:2-oxoglutarate aminotransferase, EC 2.6.1.82
   2-Oxoglutarate + Putrescine => L-Glutamate + 4-Aminobutanal  (cytosol)
   Genes: LS483403_1_529
   KEGG R01155; MetaNetX MNXR103337

3. diamine:2-oxoglutarate aminotransferase, EC 2.6.1.82
   H+ + 2-Oxoglutarate + alpha,omega-Diamine <=> L-Glutamate + omega-Aminoaldehyde  (cytosol)
   Genes: LS483403_1_529
   KEGG R01155; MetaNetX MNXR103337

4. 4-aminobutanal:NAD+ 1-oxidoreductase, EC 1.2.1.3
   H2O + NAD + 4-Aminobutanal => 2 H+ + NADH + GABA  (cytosol)
   Genes: LS483403_1_204 or LS483403_1_545 or LS483403_1_648
   KEGG R02549; MetaNetX MNXR95191

5. rxn05118, EC 2.6.1.82
   4-Aminobutanal <=> H2O + 1-Pyrroline  (cytosol)
   Genes: LS483403_1_529
   KEGG R07408; MetaNetX MNXR103470

6. 1-pyrroline dehydrogenase, EC 1.2.1.19
   2 H2O + NAD + 1-Pyrroline => 2 H+ + NADH + GABA  (cytosol)
   Genes: LS483403_1_545
   MetaNetX MNXR114986

Genes: LS483403_1_204, LS483403_1_545, LS483403_1_648, LS483403_1_529